Heme synthesis in Enterococcus faecalis T18
Subsystem of AGORA2 Enterococcus faecalis T18, a genome-scale metabolic model of Enterococcus faecalis T18, version 2.01. It holds 7 reactions and 2 genes.

- Fe2+ + Protoporphyrin → 2 H+ + Protoheme in the cytosol. Ferrochelatase, Cytosol, encoded by WMY_RS11840.
- L-Glutamate 1-semialdehyde ⇌ 5-Amino-4-oxopentanoate in the cytosol. glutamate-1-semialdehyde aminotransferase (EC 5.4.3.8), no gene assigned.
- 2 5-Amino-4-oxopentanoate → 2 H2O + H+ + Porphobilinogen in the cytosol. Porphobilinogen Synthase (EC 4.2.1.24), no gene assigned.
- H2O + 4 Porphobilinogen → Hydroxymethylbilane + 4 Ammonium in the cytosol. Hydroxymethylbilane Synthase (EC 2.5.1.61, 4.3.1.8), no gene assigned.
- Hydroxymethylbilane → H2O + Uroporphyrinogen III in the cytosol. Uroporphyrinogen-Iii Synthase (EC 4.2.1.75), no gene assigned.
- 4 H+ + Uroporphyrinogen III → 4 CO2 + Coproporphyrinogen III in the cytosol. Uroporphyrinogen Decarboxylase (Uroporphyrinogen Iii) (EC 4.1.1.37), no gene assigned.
- Coproporphyrinogen III + 2 H+ + O2 → 2 CO2 + 2 H2O + Protoporphyrinogen IX in the cytosol. Coproporphyrinogen Oxidase (O2 Required) (EC 1.3.3.3), encoded by WMY_RS09020.